Histidine metabolism in Taylorella asinigenitalis 14/45
Subsystem of Path2Models BMID000000142579, a genome-scale metabolic model of Taylorella asinigenitalis 14/45. It holds 3 reactions and 2 genes.
The model assigns no subsystems; reactions are grouped by the KEGG pathway of their KEGG reaction, so a group may be only a fragment of its pathway. Arrows are two-way because the pipeline did not curate directions.

- 1-(5-phospho-D-ribosyl)-5-[(5-phospho-D-ribosylamino)methylideneamino]imidazole-4-carboxamide(4-) ⇌ 5-[(5-phospho-1-deoxy-D-ribulos-1-ylimino)methylamino]-1-(5-phospho-D-ribosyl)imidazole-4-carboxamide in the intracellular. N-(5'-Phospho-D-ribosylformimino)-5-amino-1- (5''-phospho-D-ribosyl)-4-imidazolecarboxamide ketol-isomerase (EC 5.3.1.16), encoded by KUM_1108. KEGG R04640.
- H2O + N-formimidoyl-L-glutamate(1-) ⇌ formamide + L-glutamate in the intracellular. N-Formimino-L-glutamate formiminohydrolase (EC 3.5.3.8), encoded by KUM_0176. KEGG R02285.
- L-glutamate + 5-formimidoyltetrahydrofolate(2-) ⇌ N-formimidoyl-L-glutamate(1-) + (6S)-5,6,7,8-tetrahydrofolate in the intracellular. 5-Formiminotetrahydrofolate:L-glutamate N-formiminotransferase (EC 2.1.2.5, 4.3.1.4), encoded by KUM_0176. KEGG R02287.